Listeria_monocytogenes_SLCC_2378 (opencobra/cobratoolbox): Valine, leucine, and isoleucine metabolism
Organism: Listeria monocytogenes
34 reactions and 18 genes.

- 2-methylbutanoyl-CoA(4-) + dihydrolipoamide <=> CoA + S-(2-Methylbutanoyl)-dihydrolipoamide in the cytosol. (S)-2-methylbutanoyl-CoA:enzyme N6-(dihydrolipoyl)lysine S-(2-methylbutanoyl)transferase, encoded by 879088.6.peg.1395.
- dihydrolipoamide + Isovaleryl-CoA <=> CoA + S-(2-Methylbutanoyl)-dihydrolipoamide in the cytosol. 3-methylbutanoyl-CoA:enzyme N6-(dihydrolipoyl)lysine, encoded by 879088.6.peg.1395.
- 2-Methyl-1-hydroxybutyl-TPP + lipoamide <=> S-(2-Methylbutanoyl)-dihydrolipoamide + Thiamine diphosphate in the cytosol. LPAMMBT2, encoded by 879088.6.peg.1393 and 879088.6.peg.1394.
- H+ + Thiamine diphosphate + 3-methyl-2-oxobutanoate => CO2 + 2-Methyl-1-hydroxypropyl-TPP in the cytosol. Branched-chain alpha-keto acid dehydrogenase, E1 component, beta subunit (EC 1.2.4.4), encoded by 879088.6.peg.1393 and 879088.6.peg.1394.
- 2-Methyl-1-hydroxypropyl-TPP + lipoamide <=> Thiamine diphosphate + S-(2-Methylpropanoyl)-dihydrolipoamide in the cytosol. LPAMMPT, encoded by 879088.6.peg.1393 and 879088.6.peg.1394.
- dihydrolipoamide + isobutyryl-CoA(4-) <=> CoA + S-(2-Methylpropanoyl)-dihydrolipoamide in the cytosol. 2-methylpropanoyl-coa[c]:enzyme N6-(dihydrolipoyl)lysine, encoded by 879088.6.peg.1395.
- H+ + Thiamine diphosphate + 3-methyl-2-oxopentanoate => CO2 + 2-Methyl-1-hydroxybutyl-TPP in the cytosol. 3 methyl 2 oxopentanoate decarboxylase, encoded by 879088.6.peg.1393 and 879088.6.peg.1394.
- H+ + Thiamine diphosphate + 4-methyl-2-oxopentanoate => CO2 + 3-Methyl-1-hydroxybutyl-TPP in the cytosol. 4-methyl-2-oxopentanoate decarboxylase, encoded by 879088.6.peg.1393 and 879088.6.peg.1394.
- 3-Methyl-1-hydroxybutyl-TPP + lipoamide <=> Thiamine diphosphate + S-(3-Methylbutanoyl)-dihydrolipoamide in the cytosol. LPAMMBT, encoded by 879088.6.peg.1393 and 879088.6.peg.1394.
- Hydroxy ethyl Thiamin diphosphate + 2-Oxobutanoate <=> (S)-2-Aceto-2-hydroxybutanoate + Thiamine diphosphate in the cytosol. (S)-2-Aceto-2-hydroxybutanoate pyruvate-lyase (carboxylating), encoded by 879088.6.peg.2003 and 879088.6.peg.2004.
- (S)-2-Aceto-2-hydroxybutanoate <=> (R)-3-Hydroxy-3-methyl-2-oxopentanoate in the cytosol. (S)-2-Aceto-2-hydroxybutanoate isomerase, encoded by 879088.6.peg.2005.
- (R)-2,3-Dihydroxy-3-methylpentanoate + NADP+ <=> (R)-3-Hydroxy-3-methyl-2-oxopentanoate + H+ + NADPH in the cytosol. (R)-2,3-Dihydroxy-3-methylpentanoate:NADP+ oxidoreductase, encoded by 879088.6.peg.2005.
- H+ + NADPH + (S)-2-Aceto-2-hydroxybutanoate <=> (R)-2,3-Dihydroxy-3-methylpentanoate + NADP+ in the cytosol. ketol-acid reductoisomerase (2-Acetolactate) (EC 1.1.1.86), encoded by 879088.6.peg.2005.
- (R)-2,3-Dihydroxy-3-methylpentanoate => H2O + 3-methyl-2-oxopentanoate in the cytosol. Dihydroxy-acid dehydratase (2,3-dihydroxy-3-methylpentanoate) (EC 4.2.1.9), encoded by 879088.6.peg.2002.
- 2-Oxoglutarate + L-isoleucine <=> 3-methyl-2-oxopentanoate + L-glutamate(1-) in the cytosol. isoleucine transaminase (EC 2.6.1.42), encoded by 879088.6.peg.1003.
- 2-Oxoglutarate + L-leucine <=> 4-methyl-2-oxopentanoate + L-glutamate(1-) in the cytosol. leucine transaminase (EC 2.6.1.42, 2.6.1.6, 2.6.1.67), encoded by 879088.6.peg.1003.
- 2-Oxoglutarate + L-valine <=> 3-methyl-2-oxobutanoate + L-glutamate(1-) in the cytosol. valine transaminase (EC 2.6.1.42, 2.6.1.6), encoded by 879088.6.peg.1003.
- H+ + CoA + 3-Carboxy-3-hydroxy-4-methylpentanoate <=> H2O + 3-methyl-2-oxobutanoate + Acetyl-CoA in the cytosol. 3-methyl-2-oxobutanoate synthase, encoded by 879088.6.peg.2006.
- H+ + Thiamine diphosphate + pyruvate => CO2 + Hydroxy ethyl Thiamin diphosphate in the cytosol. pyruvatethiamin diphosphate acetaldehydetransferase, encoded by 879088.6.peg.2003 and 879088.6.peg.2004.
- Thiamine diphosphate + (S)-2-Acetolactate <=> pyruvate + Hydroxy ethyl Thiamin diphosphate in the cytosol. 2-Acetolactate pyruvate-lyase (carboxylating) (EC 2.2.1.6), encoded by 879088.6.peg.2003 and 879088.6.peg.2004.
- Thiamine diphosphate + S-Acetyldihydrolipoamide => Hydroxy ethyl Thiamin diphosphate + lipoamide in the cytosol. Lipoamide synthase, encoded by 879088.6.peg.1079 and 879088.6.peg.1078.
- (R)-2,3-Dihydroxy-3-methylbutanoate => H2O + 3-methyl-2-oxobutanoate in the cytosol. dihydroxy-acid dehydratase (2,3-dihydroxy-3-methylbutanoate) (EC 4.2.1.9), encoded by 879088.6.peg.2002.
- NAD+ + 3-Carboxy-2-hydroxy-4-methylpentanoate <=> H+ + NADH + 3-Carboxy-4-methyl-2-oxopentanoate in the cytosol. 3-isopropylmalate dehydrogenase (EC 1.1.1.85), encoded by 879088.6.peg.2007.
- 3-Carboxy-2-hydroxy-4-methylpentanoate <=> H2O + 2-Isopropylmaleate in the cytosol. 3-isopropylmalate dehydratase (EC 4.2.1.33), encoded by 879088.6.peg.2008 and 879088.6.peg.2009.
- H2O + 2-Isopropylmaleate <=> 3-Carboxy-3-hydroxy-4-methylpentanoate in the cytosol. 2-isopropylmalate hydratase (EC 4.2.1.33), encoded by 879088.6.peg.2008 and 879088.6.peg.2009.
- NADP+ + (R)-2,3-Dihydroxy-3-methylbutanoate <=> H+ + NADPH + (S)-2-Acetolactate in the cytosol. ketol-acid reductoisomerase (2,3-dihydroxy-3-methylbutanoate) (EC 1.1.1.383, 1.1.1.86), encoded by 879088.6.peg.2005.
- (S)-2-Acetolactate <=> 2-Oxo-3-hydroxyisovalerate in the cytosol. (S)-2-Acetolactate isomerase, encoded by 879088.6.peg.2005.
- NADP+ + (R)-2,3-Dihydroxy-3-methylbutanoate <=> H+ + NADPH + 2-Oxo-3-hydroxyisovalerate in the cytosol. ketol-acid reductoisomerase (2,3-dihydroxy-3-methylbutanoate), encoded by 879088.6.peg.2005.
- 2 H2O + 3 L-leucine => CO2 + 3 Ammonium + 2 Isocaproate + Isovalerate, 3-Methylbutanoate in the cytosol. Leucine oxidation by gut bacteria, no gene assigned.
- CoA + 2-methylacetoacetyl-CoA(4-) => Acetyl-CoA + Propanoyl-CoA in the cytosol. 2-Methylacetyl-CoA thiolase (EC 2.3.1.16, 2.3.1.9), encoded by 879088.6.peg.1435.
- CoA + NAD+ + 2-methyl-3-oxopropanoate => CO2 + NADH + Propanoyl-CoA in the cytosol. methylmalonate-semialdehyde dehydrogenase (EC 1.2.1.27), encoded by 879088.6.peg.398.
- Propanal + CoA + NAD+ => H+ + NADH + Propanoyl-CoA in the cytosol. methylmalonate-semialdehyde dehydrogenase (propanol) (EC 1.2.1.87), encoded by 879088.6.peg.1178 or 879088.6.peg.1177.
- CoA + NAD+ + 3-oxopropanoate => CO2 + Acetyl-CoA + NADH in the cytosol. methylmalonate-semialdehyde dehydrogenase (malonic semialdehyde) (EC 1.2.1, 1.2.1.18, 1.2.1.27), encoded by 879088.6.peg.398.
- 4 H2O + 5 L-valine => H+ + CO2 + 5 Ammonium + 6 Isobutyrate, 2-Methylpropanoate in the cytosol. Valine oxidation by gut bacteria, no gene assigned.